A KEGG organism pathway
Organism: Serratia sp. Tan611 (Prokaryotes > Bacteria > Enterobacteria > Serratia)
Derived from the reference map by orthology, which does not show that the pathway is active here.
Only part of this genome's gene assignments is listed here.

[Genes]
hutH (TAN611_0825): histidine ammonia-lyase [K01745; EC 4.3.1.3]
hutH (TAN611_0830): histidine ammonia-lyase [K01745; EC 4.3.1.3]

This pathway is Cornified envelope formation - Serratia sp. Tan611.
KEGG pathway sert04382
Class: Organismal Systems > Development and regeneration
